One subsystem of unknown_taxon_SEED_model (freiburgermsu/CommScores), a genome-scale metabolic model of an organism or community that the file does not name: 14 reactions and 20 genes.
The model file names no subsystems; reactions are grouped by the subsystem or pathway that their identifiers have in BiGG, VMH, KEGG or MetaCyc, so a group may be only a fragment of its pathway.

1. ATP:pantothenate 4'-phosphotransferase, EC 2.7.1.33
   ATP + PAN → ADP + H+ + 4-phosphopantothenate  (cytosol)
   Genes: PAg3_S12_assembly.RAST.CDS.4562 or PAg3_S12_assembly.RAST.CDS.4562_mRNA

2. 4 Phosphopantothenate L cysteine ligase, EC 6.3.2.5
   CTP + L-Cysteine + 4-phosphopantothenate → PPi + CMP + 2 H+ + (R)-4'-Phosphopantothenoyl-L-cysteine  (cytosol)
   Genes: PAg3_S12_assembly.RAST.CDS.4167

3. N-[(R)-4'-Phosphopantothenoyl]-L-cysteine carboxy-lyase, EC 4.1.1.36
   H+ + (R)-4'-Phosphopantothenoyl-L-cysteine → CO2 + Phosphopantetheine  (cytosol)
   Genes: PAg3_S12_assembly.RAST.CDS.4167

4. ATP:pantetheine-4'-phosphate adenylyltransferase, EC 2.7.7.3
   ATP + Phosphopantetheine → PPi + Dephospho-CoA  (cytosol)
   Genes: PAg3_S12_assembly.RAST.CDS.4172 or PAg3_S12_assembly.RAST.CDS.4172_mRNA

5. ATP:dephospho-CoA 3'-phosphotransferase, EC 2.7.1.24
   ATP + Dephospho-CoA → ADP + CoA + H+  (cytosol)
   Genes: PAg3_S12_assembly.RAST.CDS.1278 or PAg3_S12_assembly.RAST.CDS.1278_mRNA

6. 4 Phosphopantothenate L cysteine ligase, EC 6.3.2.5, 6.3.2.51
   ATP + L-Cysteine + 4-phosphopantothenate → PPi + AMP + 2 H+ + (R)-4'-Phosphopantothenoyl-L-cysteine  (cytosol)
   Genes: PAg3_S12_assembly.RAST.CDS.4167

7. ATP:pantothenate 4'-phosphotransferase, EC 2.7.1.33
   ATP + N-Pantothenoylcysteine → ADP + H+ + (R)-4'-Phosphopantothenoyl-L-cysteine  (cytosol)
   Genes: PAg3_S12_assembly.RAST.CDS.4562 or PAg3_S12_assembly.RAST.CDS.4562_mRNA

8. Pantoate NADP plus 2 oxidoreductase, EC 1.1.1.169
   NADP + Pantoate ⇌ NADPH + H+ + 2-Dehydropantoate  (cytosol)
   Genes: PAg3_S12_assembly.RAST.CDS.2591 or PAg3_S12_assembly.RAST.CDS.2591_mRNA or PAg3_S12_assembly.RAST.CDS.3168 or PAg3_S12_assembly.RAST.CDS.3168_mRNA

9. 5 10 Methylenetetrahydrofolate 3 methyl 2 oxobutanoate hydroxymethyltransferase, EC 2.1.2.11
   H2O + 3-Methyl-2-oxobutanoate + 5-10-Methylenetetrahydrofolate ⇌ Tetrahydrofolate + 2-Dehydropantoate  (cytosol)
   Genes: PAg3_S12_assembly.RAST.CDS.1325 or PAg3_S12_assembly.RAST.CDS.1325_mRNA

10. ATP:pantothenate 4'-phosphotransferase, EC 2.7.1.33, 2.7.1.34
   ATP + Pantetheine → ADP + H+ + Phosphopantetheine  (cytosol)
   Genes: PAg3_S12_assembly.RAST.CDS.4562 or PAg3_S12_assembly.RAST.CDS.4562_mRNA

11. 2,3-Dihydroxy-3-methylbutanoate:NADP+ oxidoreductase (isomerizing), EC 1.1.1.86
   NADPH + H+ + ALCTT ⇌ NADP + 2,3-Dihydroxy-isovalerate  (cytosol)
   Genes: PAg3_S12_assembly.RAST.CDS.3308

12. 2,3-Dihydroxy-3-methylbutanoate hydro-lyase, EC 4.2.1.9
   2,3-Dihydroxy-isovalerate → H2O + 3-Methyl-2-oxobutanoate  (cytosol)
   Genes: PAg3_S12_assembly.RAST.CDS.3305 or PAg3_S12_assembly.RAST.CDS.3305_mRNA

13. [Acyl-carrier-protein] 4'-pantetheine-phosphohydrolase, EC 3.1.4.14
   H2O + ACP → 2 H+ + Phosphopantetheine + apo-ACP  (cytosol)
   Genes: PAg3_S12_assembly.RAST.CDS.3188 or PAg3_S12_assembly.RAST.CDS.3188_mRNA

14. CoA:apo-[acyl-carrier-protein] pantetheinephosphotransferase, EC 2.7.8.-, 2.7.8.7
   CoA + apo-ACP ⇌ Adenosine 3-5-bisphosphate + ACP  (cytosol)
   Genes: PAg3_S12_assembly.RAST.CDS.3904 or PAg3_S12_assembly.RAST.CDS.3904_mRNA

Subsystem: Pantothenate and CoA biosynthesis